A KEGG organism pathway
Organism: Bacillus velezensis FZB42 (Prokaryotes > Bacteria > Bacilli > Bacillus)
The steps and any description are KEGG's general ones. This genome's genes are matched to them by orthology.

Reaction sequence 1
Step 1: Pyruvate => (S)-2-Acetolactate. (S)-2-Acetolactate + CO2 <=> 2 Pyruvate (R00226, EC 2.2.1.6). Catalysed by acetolactate synthase I/II/III large subunit: ilvB (RBAM_025370), alsS (RBAM_033170); acetolactate synthase I/III small subunit: ilvN (RBAM_025360).
Step 2: (S)-2-Acetolactate <=> 3-Hydroxy-3-methyl-2-oxobutanoic acid (R05071, EC 1.1.1.86). Catalysed by ketol-acid reductoisomerase: ilvC (RBAM_025350).
Step 3: 3-Hydroxy-3-methyl-2-oxobutanoic acid <=> (R)-2,3-Dihydroxy-3-methylbutanoate. (R)-2,3-Dihydroxy-3-methylbutanoate + NADP+ <=> 3-Hydroxy-3-methyl-2-oxobutanoic acid + NADPH + H+ (R04440, EC 1.1.1.86). Catalysed by ketol-acid reductoisomerase: ilvC.
* Alternative to steps 2-3: (S)-2-Acetolactate => (R)-2,3-Dihydroxy-3-methylbutanoate. (R)-2,3-Dihydroxy-3-methylbutanoate + NADP+ <=> (S)-2-Acetolactate + NADPH + H+ (R04439, EC 1.1.1.86). Catalysed by ketol-acid reductoisomerase: ilvC.
Step 4: (R)-2,3-Dihydroxy-3-methylbutanoate => 3-Methyl-2-oxobutanoic acid. (R)-2,3-Dihydroxy-3-methylbutanoate <=> 3-Methyl-2-oxobutanoic acid + H2O (R04441, EC 4.2.1.9). Catalysed by dihydroxy-acid dehydratase: ilvD (RBAM_020010).
Step 5: 3-Methyl-2-oxobutanoic acid => L-Valine. L-Valine + 2-Oxoglutarate <=> 3-Methyl-2-oxobutanoic acid + L-Glutamate (R01214, EC 2.6.1.42). Catalysed by branched-chain amino acid aminotransferase: RBAM_002760, RBAM_035750.
Step 6: New starting compound: 2-Oxobutanoate => (S)-2-Aceto-2-hydroxybutanoate. Pyruvate + 2-Oxobutanoate <=> (S)-2-Aceto-2-hydroxybutanoate + CO2 (R08648, EC 2.2.1.6). Catalysed by acetolactate synthase I/II/III large subunit: ilvB, alsS; acetolactate synthase I/III small subunit: ilvN.
Step 7: (S)-2-Aceto-2-hydroxybutanoate <=> (R)-3-Hydroxy-3-methyl-2-oxopentanoate (R05069, EC 1.1.1.86). Catalysed by ketol-acid reductoisomerase: ilvC.
Step 8: (R)-3-Hydroxy-3-methyl-2-oxopentanoate <=> (R)-2,3-Dihydroxy-3-methylpentanoate. (R)-2,3-Dihydroxy-3-methylpentanoate + NADP+ <=> (R)-3-Hydroxy-3-methyl-2-oxopentanoate + NADPH + H+ (R05068, EC 1.1.1.86). Catalysed by ketol-acid reductoisomerase: ilvC.
Step 9: (R)-2,3-Dihydroxy-3-methylpentanoate => (S)-3-Methyl-2-oxopentanoic acid. (R)-2,3-Dihydroxy-3-methylpentanoate <=> (S)-3-Methyl-2-oxopentanoic acid + H2O (R05070, EC 4.2.1.9). Catalysed by dihydroxy-acid dehydratase: ilvD.
Step 10: (S)-3-Methyl-2-oxopentanoic acid => L-Isoleucine. L-Isoleucine + 2-Oxoglutarate <=> (S)-3-Methyl-2-oxopentanoic acid + L-Glutamate (R02199, EC 2.6.1.42). Catalysed by branched-chain amino acid aminotransferase: RBAM_002760, RBAM_035750.

Reaction sequence 2
Step 1: 3-Methyl-2-oxobutanoic acid + Acetyl-CoA => alpha-Isopropylmalate. alpha-Isopropylmalate + CoA <=> Acetyl-CoA + 3-Methyl-2-oxobutanoic acid + H2O (R01213, EC 2.3.3.13). Catalysed by 2-isopropylmalate synthase: RBAM_025340.
Step 2: alpha-Isopropylmalate <=> (2R,3S)-3-Isopropylmalate. alpha-Isopropylmalate <=> 2-Isopropylmaleate + H2O (R03968, EC 4.2.1.33). Catalysed by 3-isopropylmalate/(R)-2-methylmalate dehydratase large subunit: leuC (RBAM_025320); 3-isopropylmalate/(R)-2-methylmalate dehydratase small subunit: leuD (RBAM_025310). Then: (2R,3S)-3-Isopropylmalate <=> 2-Isopropylmaleate + H2O (R04001, EC 4.2.1.33). Catalysed by 3-isopropylmalate/(R)-2-methylmalate dehydratase large subunit: leuC; 3-isopropylmalate/(R)-2-methylmalate dehydratase small subunit: leuD.
Step 3: (2R,3S)-3-Isopropylmalate => 4-Methyl-2-oxopentanoate. (2R,3S)-3-Isopropylmalate + NAD+ <=> (2S)-2-Isopropyl-3-oxosuccinate + NADH + H+ (R04426, EC 1.1.1.85). Catalysed by 3-isopropylmalate dehydrogenase: leuB (RBAM_025330). Then: 4-Methyl-2-oxopentanoate + CO2 <=> (2S)-2-Isopropyl-3-oxosuccinate (R01652). Non-enzymatic.

Reaction sequence 3 (genes listed for only part of it)
Step 1: Pyruvate => (R)-2-Methylmalate. Reaction R07399. No gene is listed for this step.
Step 2: (R)-2-Methylmalate => 2-Methylmaleate. (R)-2-Methylmalate <=> 2-Methylmaleate + H2O (R03896, EC 4.2.1.35). Catalysed by 3-isopropylmalate/(R)-2-methylmalate dehydratase large subunit: leuC; 3-isopropylmalate/(R)-2-methylmalate dehydratase small subunit: leuD.
Step 3: 2-Methylmaleate => D-erythro-3-Methylmalate. 2-Methylmaleate + H2O <=> D-erythro-3-Methylmalate (R03898, EC 4.2.1.35). Catalysed by 3-isopropylmalate/(R)-2-methylmalate dehydratase large subunit: leuC; 3-isopropylmalate/(R)-2-methylmalate dehydratase small subunit: leuD.
Step 4: D-erythro-3-Methylmalate => 2-Oxobutanoate. 2-Oxobutanoate + CO2 + NADH + H+ <=> D-erythro-3-Methylmalate + NAD+ (R00994, EC 1.1.1.85). Catalysed by 3-isopropylmalate dehydrogenase: leuB.

Further reactions
* L-Threonine => 2-Oxobutanoate. L-Threonine <=> 2-Oxobutanoate + Ammonia (R00996, EC 4.3.1.19). Catalysed by threonine dehydratase: ilvA (RBAM_019920).
* 3-Methyl-2-oxobutanoic acid => L-Valine. L-Valine + H2O + NAD+ <=> 3-Methyl-2-oxobutanoic acid + Ammonia + NADH + H+ (R01434, EC 1.4.1.9). Catalysed by leucine dehydrogenase: RBAM_022360.
* (S)-3-Methyl-2-oxopentanoic acid => L-Isoleucine. L-Isoleucine + NAD+ + H2O <=> (S)-3-Methyl-2-oxopentanoic acid + Ammonia + NADH + H+ (R02196, EC 1.4.1.9). Catalysed by leucine dehydrogenase: RBAM_022360.
* L-Leucine <=> 4-Methyl-2-oxopentanoate. L-Leucine + H2O + NAD+ <=> 4-Methyl-2-oxopentanoate + Ammonia + NADH + H+ (R01088, EC 1.4.1.9). Catalysed by leucine dehydrogenase: RBAM_022360.
* L-Leucine <=> 4-Methyl-2-oxopentanoate. L-Leucine + 2-Oxoglutarate <=> 4-Methyl-2-oxopentanoate + L-Glutamate (R01090, EC 2.6.1.42). Catalysed by branched-chain amino acid aminotransferase: RBAM_002760, RBAM_035750.

This pathway is Valine, leucine and isoleucine biosynthesis - Bacillus velezensis FZB42.
KEGG pathway bay00290
Class: Metabolism > Amino acid metabolism

Modules complete in this genome
* Valine/isoleucine biosynthesis, pyruvate => valine / 2-oxobutanoate => isoleucine (M00019)
* Isoleucine biosynthesis, threonine => 2-oxobutanoate => isoleucine (M00570)
* Leucine biosynthesis, 2-oxoisovalerate => 2-oxoisocaproate (M00432)
